Cardiolipin Biosynthesis CL(22:5(7Z,10Z,13Z,16Z,19Z)/20:4(5Z,8Z,11Z,14Z)/22:5(7Z,10Z,13Z,16Z,19Z)/20:4(5Z,8Z,11Z,14Z)) (SMP0030113, PW030991)

Organism: Homo sapiens
Category: Metabolic

Description
Cardiolipin (CL) is an important component of the inner mitochondrial membrane where it constitutes about 20% of the total lipid composition. It is essential for the optimal function of numerous enzymes that are involved in mitochondrial energy metabolism. (Wikipedia) Cardiolipin biosynthesis occurs mainly in the mitochondria, but there also exists an alternative synthesis route for CDP-diacylglycerol that takes place in the endoplasmic reticulum. This second route may supplement this pathway. All membrane-localized enzymes are coloured dark green in the image. First, dihydroxyacetone phosphate (or glycerone phosphate) from glycolysis is used by the cytosolic enzyme glycerol-3-phosphate dehydrogenase [NAD(+)] to synthesize sn-glycerol 3-phosphate. Second, the mitochondrial outer membrane enzyme glycerol-3-phosphate acyltransferase esterifies an acyl-group to the sn-1 position of sn-glycerol 3-phosphate to form 1-acyl-sn-glycerol 3-phosphate (lysophosphatidic acid or LPA). Third, the enzyme 1-acyl-sn-glycerol-3-phosphate acyltransferase converts LPA into phosphatidic acid (PA or 1,2-diacyl-sn-glycerol 3-phosphate) by esterifying an acyl-group to the sn-2 position of the glycerol backbone. PA is then transferred to the inner mitochondrial membrane to continue cardiolipin synthesis. Fourth, magnesium-dependent phosphatidate cytidylyltransferase catalyzes the conversion of PA into CDP-diacylglycerol. Fifth, CDP-diacylglycerol--glycerol-3-phosphate 3-phosphatidyltransferase synthesizes phosphatidylglycerophosphate (PGP). Sixth, phosphatidylglycerophosphatase and protein-tyrosine phosphatase dephosphorylates PGP to form phosphatidylglycerol (PG). Last, cardiolipin synthase catalyzes the synthesis of cardiolipin by transferring a phosphatidyl group from a second CDP-diacylglycerol to PG. It requires a divalent metal cation cofactor.

Steps
1. NADH + Dihydroxyacetone phosphate + Hydrogen Ion => NAD + Glycerol 3-phosphate; enzyme: Glycerol-3-phosphate dehydrogenase [NAD(+)], cytoplasmic (GPD1)
2. Clupanodonoyl-CoA + Glycerol 3-phosphate => Coenzyme A + LPA(22:5(7Z,10Z,13Z,16Z,19Z)/0:0); enzyme: Glycerol-3-phosphate acyltransferase 1, mitochondrial (GPAM)
3. Arachidonyl-CoA + LPA(22:5(7Z,10Z,13Z,16Z,19Z)/0:0) => Coenzyme A + PA(22:5(7Z,10Z,13Z,16Z,19Z)/20:4(5Z,8Z,11Z,14Z)); enzyme: 1-acyl-sn-glycerol-3-phosphate acyltransferase epsilon (AGPAT5)
4. Cytidine triphosphate + PA(22:5(7Z,10Z,13Z,16Z,19Z)/20:4(5Z,8Z,11Z,14Z)) => CDP-DG(22:5(7Z,10Z,13Z,16Z,19Z)/20:4(5Z,8Z,11Z,14Z)) + Pyrophosphate; enzyme: Phosphatidate cytidylyltransferase 2 (CDS2); EC 2.7.7.41
5. CDP-DG(22:5(7Z,10Z,13Z,16Z,19Z)/20:4(5Z,8Z,11Z,14Z)) + Glycerol 3-phosphate => Cytidine monophosphate + PGP(22:5(7Z,10Z,13Z,16Z,19Z)/20:4(5Z,8Z,11Z,14Z)); enzyme: CDP-diacylglycerol--glycerol-3-phosphate 3-phosphatidyltransferase, mitochondrial (PGS1); EC 2.7.8.5
6. Water + PGP(22:5(7Z,10Z,13Z,16Z,19Z)/20:4(5Z,8Z,11Z,14Z)) => PG(22:5(7Z,10Z,13Z,16Z,19Z)/20:4(5Z,8Z,11Z,14Z)) + Phosphate; enzyme: Phosphatidylglycerophosphatase and protein-tyrosine phosphatase 1 (PTPMT1)
7. CDP-DG(22:5(7Z,10Z,13Z,16Z,19Z)/20:4(5Z,8Z,11Z,14Z)) + PG(22:5(7Z,10Z,13Z,16Z,19Z)/20:4(5Z,8Z,11Z,14Z)) => Cytidine monophosphate + CL(22:5(7Z,10Z,13Z,16Z,19Z)/20:4(5Z,8Z,11Z,14Z)/22:5(7Z,10Z,13Z,16Z,19Z)/20:4(5Z,8Z,11Z,14Z)); enzyme: Cardiolipin synthase (CRLS1)

Linked pathways
Glycolysis via Dihydroxyacetone phosphate

Proteins
Phosphatidate cytidylyltransferase 2 (CDS2, O95674); Cardiolipin synthase (CRLS1, Q9UJA2); CDP-diacylglycerol--glycerol-3-phosphate 3-phosphatidyltransferase, mitochondrial (PGS1, Q32NB8); Glycerol-3-phosphate acyltransferase 1, mitochondrial (GPAM, Q9HCL2); Glycerol-3-phosphate dehydrogenase [NAD(+)], cytoplasmic (GPD1, P21695); Phosphatidylglycerophosphatase and protein-tyrosine phosphatase 1 (PTPMT1, Q8WUK0); 1-acyl-sn-glycerol-3-phosphate acyltransferase epsilon (AGPAT5, Q9NUQ2)

Metabolites
Arachidonyl-CoA; CDP-DG(22:5(7Z,10Z,13Z,16Z,19Z)/20:4(5Z,8Z,11Z,14Z)); CL(22:5(7Z,10Z,13Z,16Z,19Z)/20:4(5Z,8Z,11Z,14Z)/22:5(7Z,10Z,13Z,16Z,19Z)/20:4(5Z,8Z,11Z,14Z)); Clupanodonoyl-CoA; Coenzyme A; Cytidine monophosphate; Cytidine triphosphate; Dihydroxyacetone phosphate; Glycerol 3-phosphate; Hydrogen Ion; LPA(22:5(7Z,10Z,13Z,16Z,19Z)/0:0); NAD; NADH; PA(22:5(7Z,10Z,13Z,16Z,19Z)/20:4(5Z,8Z,11Z,14Z)); PG(22:5(7Z,10Z,13Z,16Z,19Z)/20:4(5Z,8Z,11Z,14Z)); PGP(22:5(7Z,10Z,13Z,16Z,19Z)/20:4(5Z,8Z,11Z,14Z)); Phosphate; Pyrophosphate; Water

References
PMID 16678169, PMID 21173190, PMID 22409430, PMID 18238778, PMID 16460752, PMID 24549054, PMID 7772607, PMID 14702039, PMID 17974005